Xenobiotic tolerance in an organism or community that the file does not name
Subsystem of SRR9220107.asm1 (Gibbons-Lab/2021_microbiome_course_data), a genome-scale metabolic model of an organism or community that the file does not name. It holds 11 reactions and 4 genes.
The model file names no subsystems; reactions are grouped by the subsystem or pathway that their identifiers have in BiGG, VMH, KEGG or MetaCyc, so a group may be only a fragment of its pathway.

reaction | equation | compartment | EC | gene rule | PMID
TNT nitroreductase 4 Hydroxylamino 2 6 dinitrotoluene | H+ + 2 NADPH + 2 4 6 Trinitrotoluene => 4 Hydroxylamino 2 6 dinitrotoluene + H2O + 2 NADP+ | cytosol | - | k141_214_45 | -
2 4 6 dinitrotoluene meisenheimer dihydrideTNT derived hydroxylamines condensation | 4 Hydroxylamino 2 6 dinitrotoluene + 2 4 6 trinitrotoluene Meisenheimer dihydride complex => N N bis 3 5 dinitrotolyl amine + H2O + Nitrite | cytosol | - | none (spontaneous) | -
N N bis 3 5 dinitrotolyl  amine extrusion pump | N N bis 3 5 dinitrotolyl amine [cytosol] + H+ [periplasm] => N N bis 3 5 dinitrotolyl amine [extracellular space] + H+ [cytosol] | several | - | k141_121_18 and k141_227_18 | -
TNT nitroreductase 4 Hydroxylamino 2 6 dinitrotoluene | H+ + 2 NADH + 2 4 6 Trinitrotoluene => 4 Hydroxylamino 2 6 dinitrotoluene + H2O + 2 NAD+ | cytosol | - | k141_144_4 or k141_214_45 | -
TNT nitroreductase 2 Hydroxylamino 4 6 dinitrotoluene | H+ + 2 NADPH + 2 4 6 Trinitrotoluene => 2 Hydroxylamino 4 6 dinitrotoluene + H2O + 2 NADP+ | cytosol | - | k141_214_45 | -
2 4 6 dinitrotoluene meisenheimer dihydrideTNT derived hydroxylamines condensation | 2 Hydroxylamino 4 6 dinitrotoluene + 2 4 6 trinitrotoluene Meisenheimer dihydride complex => N 2 methyl 3 5 dinitrophenyl 4 methyl 3 5 dinitroaniline + H2O + Nitrite | cytosol | - | none (spontaneous) | -
N  2 methyl 3 5 dinitrophenyl  4 methyl 3 5 dinitroaniline extrusion pump | N 2 methyl 3 5 dinitrophenyl 4 methyl 3 5 dinitroaniline [cytosol] + H+ [periplasm] => N 2 methyl 3 5 dinitrophenyl 4 methyl 3 5 dinitroaniline [extracellular space] + H+ [cytosol] | several | - | k141_121_18 and k141_227_18 | -
TNT nitroreductase 2 Hydroxylamino 4 6 dinitrotoluene | H+ + 2 NADH + 2 4 6 Trinitrotoluene => 2 Hydroxylamino 4 6 dinitrotoluene + H2O + 2 NAD+ | cytosol | - | k141_214_45 | -
TNT nitroreductase Meisenheimer monohydride complex forming | H+ + NADPH + 2 2 4 6 Trinitrotoluene => NADP+ + 2 2 4 6 Trinitrotoluene Meisenheimer monohydride complex | cytosol | - | k141_214_45 | -
TNT nitroreductase Meisenheimer dihydride complex forming | H+ + NADPH + 2 2 4 6 Trinitrotoluene Meisenheimer monohydride complex => NADP+ + 2 2 4 6 trinitrotoluene Meisenheimer dihydride complex | cytosol | - | k141_214_45 | -
2 4 6 trinitrotoluene extrusion pump | H+ [periplasm] + 2 4 6 Trinitrotoluene [cytosol] => H+ [cytosol] + 2 4 6 Trinitrotoluene [extracellular space] | several | - | k141_121_18 and k141_227_18 | -